A KEGG organism pathway
Organism: Mycolicibacterium vanbaalenii (Prokaryotes > Bacteria > Actinomycetota > Mycolicibacterium) (part 1 of 3)
The steps and any description are KEGG's general ones. This genome's genes are matched to them by orthology.

Reaction sequence 1
Step 1: beta-D-Glucose 6-phosphate <=> D-Glucono-1,5-lactone 6-phosphate. beta-D-Glucose 6-phosphate + NADP+ <=> D-Glucono-1,5-lactone 6-phosphate + NADPH + H+ (R02736, EC 1.1.1.363, 1.1.1.49). Catalysed by glucose-6-phosphate 1-dehydrogenase: Mvan_2718. Alternatively: beta-D-Glucose 6-phosphate + NAD+ <=> D-Glucono-1,5-lactone 6-phosphate + NADH + H+ (R10907, EC 1.1.1.363). Catalysed by glucose-6-phosphate 1-dehydrogenase: Mvan_2718.
Step 2: D-Glucono-1,5-lactone 6-phosphate <=> 6-Phospho-D-gluconate. D-Glucono-1,5-lactone 6-phosphate + H2O <=> 6-Phospho-D-gluconate (R02035, EC 3.1.1.31). Catalysed by 6-phosphogluconolactonase: Mvan_2716.
Step 3: 6-Phospho-D-gluconate <=> D-Ribulose 5-phosphate. 6-Phospho-D-gluconate + NADP+ <=> D-Ribulose 5-phosphate + CO2 + NADPH + H+ (R01528, EC 1.1.1.44). Catalysed by 6-phosphogluconate dehydrogenase: Mvan_0003, Mvan_3089. Alternatively: 6-Phospho-D-gluconate + NAD+ <=> D-Ribulose 5-phosphate + CO2 + NADH + H+ (R10221, EC 1.1.1.343). Catalysed by 6-phosphogluconate dehydrogenase: Mvan_0003, Mvan_3089.
Step 4: D-Ribulose 5-phosphate <=> D-Xylulose 5-phosphate (R01529, EC 5.1.3.1). Catalysed by ribulose-phosphate 3-epimerase: Mvan_2689.
Step 5: From the product of step 3: D-Ribulose 5-phosphate <=> D-Ribose 5-phosphate. D-Ribose 5-phosphate <=> D-Ribulose 5-phosphate (R01056, EC 5.3.1.6). Catalysed by ribose 5-phosphate isomerase B: Mvan_4053.
Step 6: D-Ribose 5-phosphate + D-Xylulose 5-phosphate <=> Sedoheptulose 7-phosphate + D-Glyceraldehyde 3-phosphate. Sedoheptulose 7-phosphate + D-Glyceraldehyde 3-phosphate <=> D-Ribose 5-phosphate + D-Xylulose 5-phosphate (R01641, EC 2.2.1.1). Catalysed by transketolase: Mvan_2720.
Step 7: Sedoheptulose 7-phosphate + D-Glyceraldehyde 3-phosphate <=> D-Erythrose 4-phosphate + D-Fructose 6-phosphate (R08575, EC 2.2.1.2). Catalysed by transaldolase: Mvan_2719.
Step 8: D-Erythrose 4-phosphate + D-Xylulose 5-phosphate <=> D-Fructose 6-phosphate + D-Glyceraldehyde 3-phosphate. D-Fructose 6-phosphate + D-Glyceraldehyde 3-phosphate <=> D-Erythrose 4-phosphate + D-Xylulose 5-phosphate (R01067, EC 2.2.1.1). Catalysed by transketolase: Mvan_2720.
Step 9: D-Fructose 6-phosphate <=> alpha-D-Glucose 6-phosphate. alpha-D-Glucose 6-phosphate <=> D-Fructose 6-phosphate (R13199, EC 5.3.1.9). Catalysed by glucose-6-phosphate isomerase: Mvan_4877.
Step 10: alpha-D-Glucose 6-phosphate <=> beta-D-Glucose 6-phosphate (R02739, EC 5.3.1.9). Catalysed by glucose-6-phosphate isomerase: Mvan_4877.

Reaction sequence 2 (genes listed for only part of it)
Step 1: trans-Cinnamate <=> cis-3-(3-Carboxyethenyl)-3,5-cyclohexadiene-1,2-diol. trans-Cinnamate + Oxygen + NADH + H+ <=> cis-3-(3-Carboxyethenyl)-3,5-cyclohexadiene-1,2-diol + NAD+ (R06783, EC 1.14.12.19). Catalysed by 3-phenylpropionate/trans-cinnamate dioxygenase ferredoxin reductase component: Mvan_1216, Mvan_1327; 3-phenylpropionate/trans-cinnamate dioxygenase subunit alpha: Mvan_4415; 3-phenylpropionate/trans-cinnamate dioxygenase ferredoxin component: Mvan_1329.
Step 2: cis-3-(3-Carboxyethenyl)-3,5-cyclohexadiene-1,2-diol <=> trans-2,3-Dihydroxycinnamate. cis-3-(3-Carboxyethenyl)-3,5-cyclohexadiene-1,2-diol + NAD+ <=> trans-2,3-Dihydroxycinnamate + NADH + H+ (R06785, EC 1.3.1.87). Catalysed by 2,3-dihydroxy-2,3-dihydrophenylpropionate dehydrogenase: Mvan_4412.
Step 3: From the substrate of step 1: trans-Cinnamate => trans-3-Hydroxycinnamate. Reaction R06781. No gene is listed for this step.
Step 4: trans-3-Hydroxycinnamate <=> trans-2,3-Dihydroxycinnamate. trans-3-Hydroxycinnamate + Oxygen + NADH + H+ <=> trans-2,3-Dihydroxycinnamate + H2O + NAD+ (R06787, EC 1.14.13.127). Catalysed by 3-(3-hydroxy-phenyl)propionate hydroxylase: Mvan_0593, Mvan_4245, Mvan_4409, Mvan_4906.
Step 5: trans-2,3-Dihydroxycinnamate <=> 2-Hydroxy-6-ketononatrienedioate. trans-2,3-Dihydroxycinnamate + Oxygen <=> 2-Hydroxy-6-ketononatrienedioate (R06788, EC 1.13.11.16). Catalysed by 2,3-dihydroxyphenylpropionate 1,2-dioxygenase: Mvan_4244.
Step 6: 2-Hydroxy-6-ketononatrienedioate <=> 2-Hydroxy-2,4-pentadienoate. 2-Hydroxy-6-ketononatrienedioate + H2O <=> 2-Hydroxy-2,4-pentadienoate + Fumarate (R06789, EC 3.7.1.14). Catalysed by 2-hydroxy-6-oxonona-2,4-dienedioate hydrolase: Mvan_0538, Mvan_4167, Mvan_4246, Mvan_4414.
Step 7: 2-Hydroxy-2,4-pentadienoate <=> 4-Hydroxy-2-oxopentanoate. 2-Hydroxy-2,4-pentadienoate + H2O <=> 4-Hydroxy-2-oxopentanoate (R02601, EC 4.2.1.80). Catalysed by 2-keto-4-pentenoate hydratase: Mvan_0595, Mvan_4393, Mvan_5236.
Step 8: 4-Hydroxy-2-oxopentanoate <=> Acetaldehyde. Acetaldehyde + Pyruvate <=> 4-Hydroxy-2-oxopentanoate (R00750, EC 4.1.3.39). Catalysed by 4-hydroxy 2-oxovalerate aldolase: Mvan_0597, Mvan_4391, Mvan_5234.
Step 9: Acetaldehyde <=> Acetyl-CoA. Acetaldehyde + CoA + NAD+ <=> Acetyl-CoA + NADH + H+ (R00228, EC 1.2.1.10). Catalysed by acetaldehyde dehydrogenase / alcohol dehydrogenase: Mvan_0443; acetaldehyde dehydrogenase: Mvan_0596, Mvan_4392, Mvan_5235.

Reaction sequence 3
Step 1: L-Aspartate <=> 4-Phospho-L-aspartate. ATP + L-Aspartate <=> ADP + 4-Phospho-L-aspartate (R00480, EC 2.7.2.4). Catalysed by aspartate kinase: Mvan_5504.
Step 2: 4-Phospho-L-aspartate <=> L-Aspartate 4-semialdehyde. L-Aspartate 4-semialdehyde + Orthophosphate + NADP+ <=> 4-Phospho-L-aspartate + NADPH + H+ (R02291, EC 1.2.1.11). Catalysed by aspartate-semialdehyde dehydrogenase: Mvan_5503.
Step 3: L-Aspartate 4-semialdehyde <=> L-2,4-Diaminobutanoate. L-Glutamate + L-Aspartate 4-semialdehyde <=> 2-Oxoglutarate + L-2,4-Diaminobutanoate (R06977, EC 2.6.1.76). Catalysed by diaminobutyrate-2-oxoglutarate transaminase: Mvan_5273.
Step 4: L-2,4-Diaminobutanoate <=> N(gamma)-Acetyldiaminobutyrate. L-2,4-Diaminobutanoate + Acetyl-CoA <=> N(gamma)-Acetyldiaminobutyrate + CoA (R06978, EC 2.3.1.178). Catalysed by L-2,4-diaminobutyric acid acetyltransferase: Mvan_5274.
Step 5: N(gamma)-Acetyldiaminobutyrate <=> Ectoine. N(gamma)-Acetyldiaminobutyrate <=> H2O + Ectoine (R06979, EC 4.2.1.108). Catalysed by L-ectoine synthase: Mvan_5272.

Reaction sequence 4
Step 1: Sulfate <=> Adenylyl sulfate. ATP + Sulfate <=> Diphosphate + Adenylyl sulfate (R00529, EC 2.7.7.4). Catalysed by bifunctional enzyme CysN/CysC: Mvan_4422; sulfate adenylyltransferase subunit 2: Mvan_4423.
Step 2: Adenylyl sulfate <=> 3'-Phosphoadenylyl sulfate. ATP + Adenylyl sulfate <=> ADP + 3'-Phosphoadenylyl sulfate (R00509, EC 2.7.1.25). Catalysed by bifunctional enzyme CysN/CysC: Mvan_4422.
Step 3: 3'-Phosphoadenylyl sulfate <=> Sulfite. Thioredoxin + 3'-Phosphoadenylyl sulfate <=> Thioredoxin disulfide + Sulfite + Adenosine 3',5'-bisphosphate (R02021, EC 1.8.4.8). Catalysed by phosphoadenosine phosphosulfate reductase: Mvan_3858.
Step 4: Sulfite <=> Hydrogen sulfide. Hydrogen sulfide + 3 NADP+ + 3 H2O <=> Sulfite + 3 NADPH + 3 H+ (R00858, EC 1.8.1.2). Catalysed by sulfite reductase (NADPH) flavoprotein alpha-component: Mvan_3491. Alternatively: Hydrogen sulfide + 6 Oxidized ferredoxin + 3 H2O <=> Sulfite + 6 Reduced ferredoxin + 6 H+ (R00859, EC 1.8.7.1). Catalysed by sulfite reductase (ferredoxin): Mvan_3857.

Reaction sequence 5
Step 1: Nitrate <=> Nitrite. Nitrite + Acceptor + H2O <=> Nitrate + Reduced acceptor (R00798, EC 1.7.99.-). Catalysed by nitrate reductase / nitrite oxidoreductase, alpha subunit: Mvan_4546; nitrate reductase / nitrite oxidoreductase, beta subunit: Mvan_4545; nitrate reductase gamma subunit: Mvan_4543. Alternatively: Nitrate + Hydroquinone <=> Nitrite + Quinone + H2O (R09497, EC 1.7.5.1). Catalysed by nitrate reductase / nitrite oxidoreductase, alpha subunit: Mvan_4546; nitrate reductase / nitrite oxidoreductase, beta subunit: Mvan_4545; nitrate reductase gamma subunit: Mvan_4543.
Step 2: Nitrite <=> Ammonia. Ammonia + 3 NAD+ + 2 H2O <=> Nitrite + 3 NADH + 3 H+ (R00787, EC 1.7.1.15, 1.7.1.4). Catalysed by nitrite reductase (NADH) large subunit: Mvan_0297; nitrite reductase (NADH) small subunit: Mvan_0298; nitrite reductase [NAD(P)H] small subunit: Mvan_3495; nitrite reductase [NAD(P)H] large subunit: Mvan_3494.

Reaction sequence 6
Step 1: Phthalate <=> Phthalate 3,4-cis-dihydrodiol. Phthalate + Oxygen + NADH + H+ <=> Phthalate 3,4-cis-dihydrodiol + NAD+ (R09227, EC 1.14.12.-). Catalysed by phthalate 3,4-dioxygenase subunit alpha: Mvan_0463; phthalate 3,4-dioxygenase subunit beta: Mvan_0464; phthalate 3,4-dioxygenase ferredoxin reductase component: Mvan_0467.
Step 2: Phthalate 3,4-cis-dihydrodiol <=> 3,4-Dihydroxyphthalate. Phthalate 3,4-cis-dihydrodiol + NAD+ <=> 3,4-Dihydroxyphthalate + NADH + H+ (R09228, EC 1.3.1.-). Catalysed by phthalate 3,4-cis-dihydrodiol dehydrogenase: Mvan_0466.
Step 3: 3,4-Dihydroxyphthalate <=> 3,4-Dihydroxybenzoate. 3,4-Dihydroxyphthalate <=> 3,4-Dihydroxybenzoate + CO2 (R01634, EC 4.1.1.69). Catalysed by 3,4-dihydroxyphthalate decarboxylase: Mvan_0543.

Reaction sequence 7
Step 1: Acetyl-CoA <=> Acetyl phosphate. Acetyl-CoA + Orthophosphate <=> CoA + Acetyl phosphate (R00230, EC 2.3.1.8). Catalysed by phosphate acetyltransferase: Mvan_0700.
Step 2: Acetyl phosphate <=> Acetate. ATP + Acetate <=> ADP + Acetyl phosphate (R00315, EC 2.7.2.1). Catalysed by acetate kinase: Mvan_0701.

Reaction sequence 8
Step 1: Phosphoenolpyruvate + CO2 <=> Oxaloacetate. Orthophosphate + Oxaloacetate <=> H2O + Phosphoenolpyruvate + CO2 (R00345, EC 4.1.1.31). Catalysed by phosphoenolpyruvate carboxylase: Mvan_2707.
Step 2: Oxaloacetate <=> (S)-Malate. (S)-Malate + NAD+ <=> Oxaloacetate + NADH + H+ (R00342, EC 1.1.1.37). Catalysed by malate dehydrogenase: Mvan_3067.

Reaction sequence 9 (genes listed for only part of it)
Step 1: Acetyl-CoA <=> Pyruvate. 2 Reduced ferredoxin + Acetyl-CoA + CO2 + 2 H+ <=> 2 Oxidized ferredoxin + Pyruvate + CoA (R01196, EC 1.2.7.1, 1.2.7.11). Catalysed by 2-oxoglutarate/2-oxoacid ferredoxin oxidoreductase subunit alpha: Mvan_3965; 2-oxoglutarate/2-oxoacid ferredoxin oxidoreductase subunit beta: Mvan_3964; pyruvate-ferredoxin/flavodoxin oxidoreductase: Mvan_4109. Alternatively: Pyruvate + CoA + Oxidized flavodoxin <=> Acetyl-CoA + CO2 + Reduced flavodoxin (R10866, EC 1.2.8.1). Catalysed by pyruvate-ferredoxin/flavodoxin oxidoreductase: Mvan_4109.
Step 2: Pyruvate <=> Phosphoenolpyruvate. ATP + Pyruvate + H2O <=> AMP + Phosphoenolpyruvate + Orthophosphate (R00199, EC 2.7.9.2). Catalysed by pyruvate, water dikinase: Mvan_4106.
Step 3: Phosphoenolpyruvate <=> Oxaloacetate. Reaction R00345 (Mvan_2707), as in step 1 of reaction sequence 8.
* Alternative to steps 2-3: Pyruvate <=> Oxaloacetate. ATP + Pyruvate + HCO3- <=> ADP + Orthophosphate + Oxaloacetate (R00344, EC 6.4.1.1). Catalysed by pyruvate carboxylase: Mvan_2165.
Step 4: Oxaloacetate <=> (S)-Malate. Reaction R00342 (Mvan_3067), as in step 2 of reaction sequence 8.
Step 5: (S)-Malate <=> Fumarate. (S)-Malate <=> Fumarate + H2O (R01082, EC 4.2.1.2). Catalysed by fumarate hydratase, class II: Mvan_4649.
Step 6: Fumarate <=> Succinate. Quinone + Succinate <=> Hydroquinone + Fumarate (R02164, EC 1.3.5.1). Catalysed by succinate dehydrogenase flavoprotein subunit: Mvan_0284, Mvan_0484, Mvan_1587; succinate dehydrogenase iron-sulfur subunit: Mvan_0283, Mvan_1586; succinate dehydrogenase cytochrome b subunit: Mvan_1589; succinate dehydrogenase membrane anchor subunit: Mvan_1588.
Step 7: Succinate <=> Succinyl-CoA. ATP + Succinate + CoA <=> ADP + Orthophosphate + Succinyl-CoA (R00405, EC 6.2.1.5). Catalysed by succinyl-CoA synthetase alpha subunit: Mvan_4869; succinyl-CoA synthetase beta subunit: Mvan_4870.
Step 8: Succinyl-CoA <=> 2-Oxoglutarate. 2 Reduced ferredoxin + Succinyl-CoA + CO2 + 2 H+ <=> 2 Oxidized ferredoxin + 2-Oxoglutarate + CoA (R01197, EC 1.2.7.11, 1.2.7.3). Catalysed by 2-oxoglutarate/2-oxoacid ferredoxin oxidoreductase subunit alpha: Mvan_3965; 2-oxoglutarate/2-oxoacid ferredoxin oxidoreductase subunit beta: Mvan_3964.
Step 9: 2-Oxoglutarate <=> Isocitrate. Isocitrate + NADP+ <=> 2-Oxoglutarate + CO2 + NADPH + H+ (R00267, EC 1.1.1.42). Catalysed by isocitrate dehydrogenase: Mvan_3212.
Step 10: Isocitrate <=> cis-Aconitate. Isocitrate <=> cis-Aconitate + H2O (R01900, EC 4.2.1.3). Catalysed by aconitate hydratase A / 2-methylisocitrate dehydratase: Mvan_2745.
Step 11: cis-Aconitate <=> Citrate. Citrate <=> cis-Aconitate + H2O (R01325, EC 4.2.1.3). Catalysed by aconitate hydratase A / 2-methylisocitrate dehydratase: Mvan_2745.
Step 12: Citrate <=> (3S)-Citryl-CoA. Reaction R01322. No gene is listed for this step.
Step 13: (3S)-Citryl-CoA <=> Oxaloacetate + Acetyl-CoA. Reaction R00354. No gene is listed for this step.

Reaction sequence 10 (genes listed for only part of it)
Step 1: CO2 + D-Ribulose 1,5-bisphosphate <=> 3-Phospho-D-glycerate. Reaction R00024. No gene is listed for this step.
Step 2: 3-Phospho-D-glycerate <=> 3-Phospho-D-glyceroyl phosphate. ATP + 3-Phospho-D-glycerate <=> ADP + 3-Phospho-D-glyceroyl phosphate (R01512, EC 2.7.2.3). Catalysed by phosphoglycerate kinase: Mvan_2704.
Step 3: 3-Phospho-D-glyceroyl phosphate <=> D-Glyceraldehyde 3-phosphate. D-Glyceraldehyde 3-phosphate + Orthophosphate + NAD+ <=> 3-Phospho-D-glyceroyl phosphate + NADH + H+ (R01061, EC 1.2.1.12). Catalysed by glyceraldehyde 3-phosphate dehydrogenase (phosphorylating): Mvan_2703.
Step 4: D-Glyceraldehyde 3-phosphate <=> Glycerone phosphate (R01015, EC 5.3.1.1). Catalysed by triosephosphate isomerase (TIM): Mvan_2705.
Step 5: D-Glyceraldehyde 3-phosphate + Glycerone phosphate <=> D-Fructose 1,6-bisphosphate. D-Fructose 1,6-bisphosphate <=> Glycerone phosphate + D-Glyceraldehyde 3-phosphate (R01068, EC 4.1.2.13). Catalysed by fructose-bisphosphate aldolase, class I: Mvan_3341; fructose-bisphosphate aldolase, class II: Mvan_0670.
Step 6: D-Fructose 1,6-bisphosphate <=> D-Fructose 6-phosphate. D-Fructose 1,6-bisphosphate + H2O <=> D-Fructose 6-phosphate + Orthophosphate (R00762, EC 3.1.3.11). Catalysed by fructose-1,6-bisphosphatase II: Mvan_4648; fructose-bisphosphatase: Mvan_1788.
Step 7: D-Fructose 6-phosphate + D-Glyceraldehyde 3-phosphate <=> D-Erythrose 4-phosphate + D-Xylulose 5-phosphate. Reaction R01067 (Mvan_2720), as in step 8 of reaction sequence 1.
Step 8: D-Erythrose 4-phosphate + Glycerone phosphate <=> Sedoheptulose 1,7-bisphosphate. Sedoheptulose 1,7-bisphosphate <=> Glycerone phosphate + D-Erythrose 4-phosphate (R01829, EC 4.1.2.13). Catalysed by fructose-bisphosphate aldolase, class I: Mvan_3341; fructose-bisphosphate aldolase, class II: Mvan_0670.
Step 9: From the product of step 7: D-Erythrose 4-phosphate + D-Fructose 6-phosphate <=> Sedoheptulose 7-phosphate + D-Glyceraldehyde 3-phosphate. Reaction R08575 (Mvan_2719), as in step 7 of reaction sequence 1.
Step 10: From the product of step 8: Sedoheptulose 1,7-bisphosphate <=> Sedoheptulose 7-phosphate. Reaction R01845. No gene is listed for this step.
Step 11: Sedoheptulose 7-phosphate + D-Glyceraldehyde 3-phosphate <=> D-Ribose 5-phosphate + D-Xylulose 5-phosphate. Reaction R01641 (Mvan_2720), as in step 6 of reaction sequence 1.
Step 12: D-Ribose 5-phosphate <=> D-Ribulose 5-phosphate. Reaction R01056 (Mvan_4053), as in step 5 of reaction sequence 1.
Step 13: From the product of step 11: D-Xylulose 5-phosphate <=> D-Ribulose 5-phosphate. Reaction R01529 (Mvan_2689), as in step 4 of reaction sequence 1.
Step 14: D-Ribulose 5-phosphate <=> D-Ribulose 1,5-bisphosphate. Reaction R01523. No gene is listed for this step.

Reaction sequence 11
Step 1: 5-Amino-6-(1-D-ribitylamino)uracil <=> 5-Amino-5-(4-hydroxybenzyl)-6-(D-ribitylimino)-5,6-dihydrouracil. 5-Amino-6-(1-D-ribitylamino)uracil + L-Tyrosine + S-Adenosyl-L-methionine <=> 5-Amino-5-(4-hydroxybenzyl)-6-(D-ribitylimino)-5,6-dihydrouracil + Iminoglycine + L-Methionine + 5'-Deoxyadenosine (R12161, EC 2.5.1.147). Catalysed by FO synthase: Mvan_4533.
Step 2: 5-Amino-5-(4-hydroxybenzyl)-6-(D-ribitylimino)-5,6-dihydrouracil <=> 7,8-Didemethyl-8-hydroxy-5-deazariboflavin. 5-Amino-5-(4-hydroxybenzyl)-6-(D-ribitylimino)-5,6-dihydrouracil + S-Adenosyl-L-methionine <=> 7,8-Didemethyl-8-hydroxy-5-deazariboflavin + Ammonia + L-Methionine + 5'-Deoxyadenosine (R12162, EC 4.3.1.32). Catalysed by FO synthase: Mvan_4533.
Step 3: New starting compound: (2S)-2-Phospholactate <=> (2S)-Lactyl-2-diphospho-5'-guanosine. (2S)-2-Phospholactate + GTP <=> (2S)-Lactyl-2-diphospho-5'-guanosine + Diphosphate (R09397, EC 2.7.7.68). Catalysed by 2-phospho-L-lactate/phosphoenolpyruvate guanylyltransferase: Mvan_2140.
Step 4: (2S)-Lactyl-2-diphospho-5'-guanosine + 7,8-Didemethyl-8-hydroxy-5-deazariboflavin <=> Coenzyme F420-0. 7,8-Didemethyl-8-hydroxy-5-deazariboflavin + (2S)-Lactyl-2-diphospho-5'-guanosine <=> Coenzyme F420-0 + GMP (R09398, EC 2.7.8.28). Catalysed by LPPG:FO 2-phospho-L-lactate transferase: Mvan_1733.
Step 5: Coenzyme F420-0 <=> Coenzyme F420-1. Coenzyme F420-0 + GTP + L-Glutamate <=> Coenzyme F420-1 + GDP + Orthophosphate (R09399, EC 6.3.2.31). Catalysed by dehydro coenzyme F420 reductase / coenzyme F420-0:L-glutamate ligase / coenzyme F420-1:gamma-L-glutamate ligase: Mvan_1732.
Step 6: Coenzyme F420-1 <=> Coenzyme F420. Coenzyme F420-1 + GTP + L-Glutamate <=> Coenzyme F420 + GDP + Orthophosphate (R09400, EC 6.3.2.34). Catalysed by dehydro coenzyme F420 reductase / coenzyme F420-0:L-glutamate ligase / coenzyme F420-1:gamma-L-glutamate ligase: Mvan_1732.

Reaction sequence 12 (genes listed for only part of it)
Step 1: Oxaloacetate + Propanoyl-CoA <=> 2-Methylcitrate. Reaction R00931. No gene is listed for this step.
Step 2: 2-Methylcitrate <=> 2-Methyl-trans-aconitate. Reaction R11263. No gene is listed for this step.
Step 3: 2-Methyl-trans-aconitate <=> (Z)-But-2-ene-1,2,3-tricarboxylate. Reaction R11264. No gene is listed for this step.
Step 4: (Z)-But-2-ene-1,2,3-tricarboxylate <=> (2S,3R)-3-Hydroxybutane-1,2,3-tricarboxylate. (2S,3R)-3-Hydroxybutane-1,2,3-tricarboxylate <=> (Z)-But-2-ene-1,2,3-tricarboxylate + H2O (R04425, EC 4.2.1.99). Catalysed by aconitate hydratase A / 2-methylisocitrate dehydratase: Mvan_2745.
Step 5: (2S,3R)-3-Hydroxybutane-1,2,3-tricarboxylate <=> Succinate. (2S,3R)-3-Hydroxybutane-1,2,3-tricarboxylate <=> Pyruvate + Succinate (R00409, EC 4.1.3.30). Catalysed by isocitrate/methylisocitrate lyase: Mvan_0801, Mvan_2977.
Step 6: Succinate <=> Fumarate. Reaction R02164 (Mvan_0284, Mvan_0484, Mvan_1587, Mvan_0283, Mvan_1586, Mvan_1589, Mvan_1588), as in step 6 of reaction sequence 9.
Step 7: Fumarate <=> (S)-Malate. Reaction R01082 (Mvan_4649), as in step 5 of reaction sequence 9.
Step 8: (S)-Malate <=> Oxaloacetate. Reaction R00342 (Mvan_3067), as in step 2 of reaction sequence 8. Alternatively: (S)-Malate + Quinone <=> Oxaloacetate + Hydroquinone (R00361, EC 1.1.5.4). Catalysed by malate dehydrogenase (quinone): Mvan_2300.

Reaction sequence 13 (genes listed for only part of it)
Step 1: Nitrate <=> Nitrite. Reaction R00798 (Mvan_4546, Mvan_4545, Mvan_4543), as in step 1 of reaction sequence 5.
Step 2: Nitrite <=> Nitric oxide. Nitric oxide + H2O + Ferricytochrome c <=> Nitrite + Ferrocytochrome c + H+ (R00783, EC 1.7.2.1). Catalysed by nitrite reductase (NO-forming): Mvan_3626. Alternatively: Nitric oxide + H2O + Oxidized azurin <=> Nitrite + Reduced azurin + H+ (R00785, EC 1.7.2.1). Catalysed by nitrite reductase (NO-forming): Mvan_3626.
Step 3: Nitric oxide <=> Nitrous oxide. Reaction R00294. No gene is listed for this step.
Step 4: Nitrous oxide <=> Nitrogen. Reaction R02804. No gene is listed for this step.

Further reactions
* Acetyl-CoA <=> Malonyl-CoA. ATP + Acetyl-CoA + HCO3- <=> ADP + Orthophosphate + Malonyl-CoA (R00742, EC 6.4.1.2). Catalysed by acetyl-CoA carboxylase biotin carboxyl carrier protein: Mvan_1780; acetyl-CoA/propionyl-CoA/long-chain acyl-CoA carboxylase, biotin carboxylase, biotin carboxyl carrier protein: Mvan_1664; acetyl-CoA/propionyl-CoA carboxylase carboxyl transferase subunit: Mvan_3758.
* 3-Hydroxypropionyl-CoA <=> Propenoyl-CoA. 3-Hydroxypropionyl-CoA <=> Propenoyl-CoA + H2O (R03045, EC 4.2.1.17). Catalysed by enoyl-CoA hydratase: Mvan_2089, Mvan_2741, Mvan_4083, Mvan_4681; 3-hydroxyacyl-CoA dehydrogenase / enoyl-CoA hydratase / 3-hydroxybutyryl-CoA epimerase: Mvan_0915, Mvan_5066.
* Propenoyl-CoA <=> Propanoyl-CoA. Propanoyl-CoA + NADP+ <=> Propenoyl-CoA + NADPH + H+ (R00919, EC 1.3.1.-). Catalysed by acrylyl-CoA reductase (NADPH): Mvan_1903.
* Propanoyl-CoA <=> (S)-Methylmalonyl-CoA. ATP + Propanoyl-CoA + HCO3- <=> ADP + Orthophosphate + (S)-Methylmalonyl-CoA (R01859, EC 6.4.1.3). Catalysed by acetyl-CoA/propionyl-CoA/long-chain acyl-CoA carboxylase, biotin carboxylase, biotin carboxyl carrier protein: Mvan_1664; acetyl-CoA/propionyl-CoA carboxylase carboxyl transferase subunit: Mvan_3758; propionyl-CoA/long-chain acyl-CoA carboxylase carboxyl transferase subunit: Mvan_1677; acyl-CoA carboxylase epsilon subunit: Mvan_1676.
* (S)-Methylmalonyl-CoA <=> (R)-Methylmalonyl-CoA. (R)-Methylmalonyl-CoA <=> (S)-Methylmalonyl-CoA (R02765, EC 5.1.99.1). Catalysed by methylmalonyl-CoA/ethylmalonyl-CoA epimerase: Mvan_4306.
* (R)-Methylmalonyl-CoA <=> Succinyl-CoA (R00833, EC 5.4.99.2). Catalysed by methylmalonyl-CoA mutase: Mvan_2762, Mvan_2763; methylmalonyl-CoA mutase, N-terminal domain: Mvan_4261; methylmalonyl-CoA mutase, C-terminal domain: Mvan_4260.
* 2-Methylfumaryl-CoA <=> 3-Methylfumaryl-CoA (R09283, EC 5.4.1.3). Catalysed by 2-methylfumaryl-CoA isomerase: Mvan_2197.
* 3-Methylfumaryl-CoA <=> (3S)-Citramalyl-CoA. 3-Methylfumaryl-CoA + H2O <=> (3S)-Citramalyl-CoA (R09282, EC 4.2.1.153). Catalysed by 3-methylfumaryl-CoA hydratase: Mvan_0531.
* Crotonoyl-CoA <=> (S)-3-Hydroxybutanoyl-CoA. (S)-3-Hydroxybutanoyl-CoA <=> Crotonoyl-CoA + H2O (R03026, EC 4.2.1.17). Catalysed by enoyl-CoA hydratase: Mvan_2089, Mvan_2741, Mvan_4083, Mvan_4681; 3-hydroxyacyl-CoA dehydrogenase / enoyl-CoA hydratase / 3-hydroxybutyryl-CoA epimerase: Mvan_0915, Mvan_5066.
* (S)-3-Hydroxybutanoyl-CoA <=> Acetoacetyl-CoA. (S)-3-Hydroxybutanoyl-CoA + NAD+ <=> Acetoacetyl-CoA + NADH + H+ (R01975, EC 1.1.1.35). Catalysed by 3-hydroxyacyl-CoA dehydrogenase / enoyl-CoA hydratase / 3-hydroxybutyryl-CoA epimerase: Mvan_0915, Mvan_5066.
* Acetoacetyl-CoA <=> Acetyl-CoA. 2 Acetyl-CoA <=> CoA + Acetoacetyl-CoA (R00238, EC 2.3.1.16, 2.3.1.9). Catalysed by acetyl-CoA C-acetyltransferase: Mvan_0260, Mvan_0900, Mvan_0916, Mvan_1976, Mvan_1988, Mvan_3068, Mvan_4153, Mvan_4305, Mvan_4677, Mvan_4866, Mvan_4891, Mvan_4939, Mvan_5067, Mvan_5222, Mvan_5259, Mvan_5282; acetyl-CoA acyltransferase: Mvan_5259, Mvan_5282, Mvan_2338, Mvan_2617, Mvan_4206, Mvan_4589, Mvan_4694.
* (2S)-Ethylmalonyl-CoA <=> (2R)-Ethylmalonyl-CoA (R09979, EC 5.1.99.1). Catalysed by methylmalonyl-CoA/ethylmalonyl-CoA epimerase: Mvan_4306.
* Oxaloacetate + Acetyl-CoA <=> Citrate. Citrate + CoA <=> Acetyl-CoA + H2O + Oxaloacetate (R00351, EC 2.3.3.1). Catalysed by citrate synthase: Mvan_5022, Mvan_5025.
* Isocitrate <=> Oxalosuccinate. Isocitrate + NADP+ <=> Oxalosuccinate + NADPH + H+ (R01899, EC 1.1.1.42). Catalysed by isocitrate dehydrogenase: Mvan_3212.
* Oxalosuccinate <=> 2-Oxoglutarate. Oxalosuccinate <=> 2-Oxoglutarate + CO2 (R00268, EC 1.1.1.42). Catalysed by isocitrate dehydrogenase: Mvan_3212.
* 2-Oxoglutarate <=> L-Glutamate. L-Glutamate + NADP+ + H2O <=> 2-Oxoglutarate + Ammonia + NADPH + H+ (R00248, EC 1.4.1.13, 1.4.1.4). Catalysed by glutamate dehydrogenase (NADP+): Mvan_4804; glutamate synthase (NADPH) large chain: Mvan_2822, Mvan_5698; glutamate synthase (NADPH) small chain: Mvan_2823, Mvan_5697.
* 5-Aminopentanoate <=> 5-Oxopentanoate. 5-Aminopentanoate + 2-Oxoglutarate <=> 5-Oxopentanoate + L-Glutamate (R02274, EC 2.6.1.48). Catalysed by 4-aminobutyrate aminotransferase / (S)-3-amino-2-methylpropionate transaminase / 5-aminovalerate transaminase: Mvan_1858, Mvan_2581.
* 5-Oxopentanoate <=> Glutarate. 5-Oxopentanoate + NAD+ + H2O <=> Glutarate + NADH + H+ (R02401, EC 1.2.1.20). Catalysed by succinate-semialdehyde dehydrogenase / glutarate-semialdehyde dehydrogenase: Mvan_1844, Mvan_4876.
* Glutaryl-CoA <=> Crotonoyl-CoA. Glutaryl-CoA + Electron-transferring flavoprotein <=> Crotonoyl-CoA + Reduced electron-transferring flavoprotein + CO2 (R02488, EC 1.3.8.6). Catalysed by glutaryl-CoA dehydrogenase: Mvan_1857, Mvan_4671.
* L-2-Aminoadipate 6-semialdehyde <=> L-2-Aminoadipate (R13037). Catalysed by L-aminoadipate-semialdehyde dehydrogenase: Mvan_1643.
* Glycine <=> L-Serine. 5,10-Methylenetetrahydrofolate + Glycine + H2O <=> Tetrahydrofolate + L-Serine (R00945, EC 2.1.2.1). Catalysed by glycine hydroxymethyltransferase: Mvan_4656.
* D-Glycerate <=> 2-Phospho-D-glycerate. D-Glycerate + ATP <=> 2-Phospho-D-glycerate + ADP (R08572, EC 2.7.1.165). Catalysed by glycerate 2-kinase: Mvan_3569.
* 2-Phospho-D-glycerate <=> Phosphoenolpyruvate. 2-Phospho-D-glycerate <=> Phosphoenolpyruvate + H2O (R00658, EC 4.2.1.11). Catalysed by enolase 1/2/3: Mvan_4771.
* 2-(1,2-Epoxy-1,2-dihydrophenyl)acetyl-CoA <=> 2-Oxepin-2(3H)-ylideneacetyl-CoA (R09837, EC 5.3.3.18). Catalysed by 2-(1,2-epoxy-1,2-dihydrophenyl)acetyl-CoA isomerase: Mvan_1985, Mvan_3603, Mvan_3990.
* 3-Oxo-5,6-dehydrosuberyl-CoA <=> 5-Carboxy-2-pentenoyl-CoA. 3-Oxo-5,6-dehydrosuberyl-CoA + CoA <=> 5-Carboxy-2-pentenoyl-CoA + Acetyl-CoA (R09839, EC 2.3.1.223). Catalysed by 2-(1,2-epoxy-1,2-dihydrophenyl)acetyl-CoA isomerase: Mvan_1985, Mvan_3603, Mvan_3990.
* 5-Carboxy-2-pentenoyl-CoA <=> (3S)-3-Hydroxyadipyl-CoA. 5-Carboxy-2-pentenoyl-CoA + H2O <=> (3S)-3-Hydroxyadipyl-CoA (R06942, EC 4.2.1.17). Catalysed by enoyl-CoA hydratase: Mvan_2089, Mvan_2741, Mvan_4083, Mvan_4681; 3-hydroxyacyl-CoA dehydrogenase / enoyl-CoA hydratase / 3-hydroxybutyryl-CoA epimerase: Mvan_0915, Mvan_5066.
* (3S)-3-Hydroxyadipyl-CoA <=> 3-Oxoadipyl-CoA. (3S)-3-Hydroxyadipyl-CoA + NAD+ <=> 3-Oxoadipyl-CoA + NADH + H+ (R06941, EC 1.1.1.157, 1.1.1.35). Catalysed by 3-hydroxybutyryl-CoA dehydrogenase: Mvan_0802; 3-hydroxyacyl-CoA dehydrogenase / enoyl-CoA hydratase / 3-hydroxybutyryl-CoA epimerase: Mvan_0915, Mvan_5066.
* 3-Oxoadipyl-CoA <=> Succinyl-CoA. Succinyl-CoA + Acetyl-CoA <=> CoA + 3-Oxoadipyl-CoA (R00829, EC 2.3.1.16). Catalysed by acetyl-CoA acyltransferase: Mvan_5259, Mvan_5282, Mvan_2338, Mvan_2617, Mvan_4206, Mvan_4589, Mvan_4694.
* 5,10-Methylenetetrahydromethanopterin <=> 5-Methyl-5,6,7,8-tetrahydromethanopterin. 5,10-Methylenetetrahydromethanopterin + Reduced coenzyme F420 <=> 5-Methyl-5,6,7,8-tetrahydromethanopterin + Coenzyme F420 (R04464, EC 1.5.98.2). Catalysed by 5,10-methylenetetrahydromethanopterin reductase: Mvan_0261, Mvan_4259.
* Acetate <=> Acetyl-CoA. ATP + Acetate + CoA <=> AMP + Diphosphate + Acetyl-CoA (R00235, EC 6.2.1.1). Catalysed by acetyl-CoA synthetase: Mvan_1407, Mvan_1564, Mvan_5425.
* 10-Formyltetrahydrofolate <=> 5,10-Methenyltetrahydrofolate. 5,10-Methenyltetrahydrofolate + H2O <=> 10-Formyltetrahydrofolate + H+ (R01655, EC 3.5.4.9). Catalysed by methylenetetrahydrofolate dehydrogenase (NADP+) / methenyltetrahydrofolate cyclohydrolase: Mvan_1550.
* 5,10-Methenyltetrahydrofolate <=> 5,10-Methylenetetrahydrofolate. 5,10-Methylenetetrahydrofolate + NADP+ <=> 5,10-Methenyltetrahydrofolate + NADPH (R01220, EC 1.5.1.5). Catalysed by methylenetetrahydrofolate dehydrogenase (NADP+) / methenyltetrahydrofolate cyclohydrolase: Mvan_1550.
* (2R)-3-Sulfolactate <=> 3-Sulfopyruvate. (2R)-3-Sulfolactate + NAD+ <=> 3-Sulfopyruvate + NADH + H+ (R07136, EC 1.1.1.37). Catalysed by malate dehydrogenase: Mvan_3067.
* 2-Dehydro-3-deoxy-6-phospho-D-gluconate <=> Pyruvate + D-Glyceraldehyde 3-phosphate. 2-Dehydro-3-deoxy-6-phospho-D-gluconate <=> D-Glyceraldehyde 3-phosphate + Pyruvate (R05605, EC 4.1.2.14). Catalysed by 2-dehydro-3-deoxyphosphogluconate aldolase / (4S)-4-hydroxy-2-oxoglutarate aldolase: Mvan_4889.
* 3-Oxopropanoate <=> Acetyl-CoA. 3-Oxopropanoate + CoA + NAD+ <=> Acetyl-CoA + CO2 + NADH + H+ (R00705, EC 1.2.1.18, 1.2.1.27). Catalysed by malonate-semialdehyde dehydrogenase (acetylating) / methylmalonate-semialdehyde dehydrogenase: Mvan_1362, Mvan_1824.

This pathway is Microbial metabolism in diverse environments - Mycolicibacterium vanbaalenii.
KEGG pathway mva01120
Class: Pathway map
